Pathway: Valine, leucine and isoleucine biosynthesis - Rhodococcus sp. AH-ZY2
KEGG pathway rhoy00290
Organism: Rhodococcus sp. AH-ZY2 (Prokaryotes > Bacteria > Actinomycetota > Rhodococcus)
Genes are placed on KEGG's reference pathway by orthology. The organism may not use every step.
Class: Metabolism > Amino acid metabolism

## Valine/isoleucine biosynthesis, pyruvate => valine / 2-oxobutanoate => isoleucine (module M00019, complete in this genome)
(1) Pyruvate => (S)-2-Acetolactate. (S)-2-Acetolactate + CO2 <=> 2 Pyruvate (R00226, EC 2.2.1.6). Catalysed by acetolactate synthase I/II/III large subunit: QNA09_14010, QNA09_21380; acetolactate synthase I/III small subunit: ilvN (QNA09_14005).
(2) (S)-2-Acetolactate <=> 3-Hydroxy-3-methyl-2-oxobutanoic acid (R05071, EC 1.1.1.86). Catalysed by ketol-acid reductoisomerase: ilvC (QNA09_14000).
(3) 3-Hydroxy-3-methyl-2-oxobutanoic acid <=> (R)-2,3-Dihydroxy-3-methylbutanoate. (R)-2,3-Dihydroxy-3-methylbutanoate + NADP+ <=> 3-Hydroxy-3-methyl-2-oxobutanoic acid + NADPH + H+ (R04440, EC 1.1.1.86). Catalysed by ketol-acid reductoisomerase: ilvC.
Alternative to steps 2-3: (S)-2-Acetolactate => (R)-2,3-Dihydroxy-3-methylbutanoate. (R)-2,3-Dihydroxy-3-methylbutanoate + NADP+ <=> (S)-2-Acetolactate + NADPH + H+ (R04439, EC 1.1.1.86). Catalysed by ketol-acid reductoisomerase: ilvC.
(4) (R)-2,3-Dihydroxy-3-methylbutanoate => 3-Methyl-2-oxobutanoic acid. (R)-2,3-Dihydroxy-3-methylbutanoate <=> 3-Methyl-2-oxobutanoic acid + H2O (R04441, EC 4.2.1.9). Catalysed by dihydroxy-acid dehydratase: ilvD (QNA09_14020), ilvD (QNA09_20695).
(5) 3-Methyl-2-oxobutanoic acid => L-Valine. L-Valine + 2-Oxoglutarate <=> 3-Methyl-2-oxobutanoic acid + L-Glutamate (R01214, EC 2.6.1.42). Catalysed by branched-chain amino acid aminotransferase: QNA09_13310.
(6) New starting compound: 2-Oxobutanoate => (S)-2-Aceto-2-hydroxybutanoate. Pyruvate + 2-Oxobutanoate <=> (S)-2-Aceto-2-hydroxybutanoate + CO2 (R08648, EC 2.2.1.6). Catalysed by acetolactate synthase I/II/III large subunit: QNA09_14010, QNA09_21380; acetolactate synthase I/III small subunit: ilvN.
(7) (S)-2-Aceto-2-hydroxybutanoate <=> (R)-3-Hydroxy-3-methyl-2-oxopentanoate (R05069, EC 1.1.1.86). Catalysed by ketol-acid reductoisomerase: ilvC.
(8) (R)-3-Hydroxy-3-methyl-2-oxopentanoate <=> (R)-2,3-Dihydroxy-3-methylpentanoate. (R)-2,3-Dihydroxy-3-methylpentanoate + NADP+ <=> (R)-3-Hydroxy-3-methyl-2-oxopentanoate + NADPH + H+ (R05068, EC 1.1.1.86). Catalysed by ketol-acid reductoisomerase: ilvC.
(9) (R)-2,3-Dihydroxy-3-methylpentanoate => (S)-3-Methyl-2-oxopentanoic acid. (R)-2,3-Dihydroxy-3-methylpentanoate <=> (S)-3-Methyl-2-oxopentanoic acid + H2O (R05070, EC 4.2.1.9). Catalysed by dihydroxy-acid dehydratase: ilvD.
(10) (S)-3-Methyl-2-oxopentanoic acid => L-Isoleucine. L-Isoleucine + 2-Oxoglutarate <=> (S)-3-Methyl-2-oxopentanoic acid + L-Glutamate (R02199, EC 2.6.1.42). Catalysed by branched-chain amino acid aminotransferase: QNA09_13310.

## Leucine biosynthesis, 2-oxoisovalerate => 2-oxoisocaproate (module M00432, complete in this genome)
(1) 3-Methyl-2-oxobutanoic acid + Acetyl-CoA => alpha-Isopropylmalate. alpha-Isopropylmalate + CoA <=> Acetyl-CoA + 3-Methyl-2-oxobutanoic acid + H2O (R01213, EC 2.3.3.13). Catalysed by 2-isopropylmalate synthase: leuA (QNA09_26485).
(2) alpha-Isopropylmalate <=> (2R,3S)-3-Isopropylmalate. alpha-Isopropylmalate <=> 2-Isopropylmaleate + H2O (R03968, EC 4.2.1.33). Catalysed by 3-isopropylmalate/(R)-2-methylmalate dehydratase large subunit: leuC (QNA09_13935); 3-isopropylmalate/(R)-2-methylmalate dehydratase small subunit: leuD (QNA09_13930). Then: (2R,3S)-3-Isopropylmalate <=> 2-Isopropylmaleate + H2O (R04001, EC 4.2.1.33). Catalysed by 3-isopropylmalate/(R)-2-methylmalate dehydratase large subunit: leuC; 3-isopropylmalate/(R)-2-methylmalate dehydratase small subunit: leuD.
(3) (2R,3S)-3-Isopropylmalate => 4-Methyl-2-oxopentanoate. (2R,3S)-3-Isopropylmalate + NAD+ <=> (2S)-2-Isopropyl-3-oxosuccinate + NADH + H+ (R04426, EC 1.1.1.85). Catalysed by 3-isopropylmalate dehydrogenase: QNA09_12325, QNA09_13985. Then: 4-Methyl-2-oxopentanoate + CO2 <=> (2S)-2-Isopropyl-3-oxosuccinate (R01652). Non-enzymatic.

## Isoleucine biosynthesis, pyruvate => 2-oxobutanoate (module M00535, partly present)
(1) Pyruvate => (R)-2-Methylmalate. Reaction R07399. No gene is listed for this step.
(2) (R)-2-Methylmalate => 2-Methylmaleate. (R)-2-Methylmalate <=> 2-Methylmaleate + H2O (R03896, EC 4.2.1.35). Catalysed by 3-isopropylmalate/(R)-2-methylmalate dehydratase large subunit: leuC; 3-isopropylmalate/(R)-2-methylmalate dehydratase small subunit: leuD.
(3) 2-Methylmaleate => D-erythro-3-Methylmalate. 2-Methylmaleate + H2O <=> D-erythro-3-Methylmalate (R03898, EC 4.2.1.35). Catalysed by 3-isopropylmalate/(R)-2-methylmalate dehydratase large subunit: leuC; 3-isopropylmalate/(R)-2-methylmalate dehydratase small subunit: leuD.
(4) D-erythro-3-Methylmalate => 2-Oxobutanoate. 2-Oxobutanoate + CO2 + NADH + H+ <=> D-erythro-3-Methylmalate + NAD+ (R00994, EC 1.1.1.85). Catalysed by 3-isopropylmalate dehydrogenase: QNA09_12325, QNA09_13985.

## Further reactions
L-Threonine => 2-Oxobutanoate. L-Threonine <=> 2-Oxobutanoate + Ammonia (R00996, EC 4.3.1.19). Catalysed by threonine dehydratase: ilvA (QNA09_12910).
3-Methyl-2-oxobutanoic acid <=> L-Valine. L-Valine + Pyruvate <=> 3-Methyl-2-oxobutanoic acid + L-Alanine (R01215, EC 2.6.1.66). Catalysed by alanine-synthesizing transaminase: QNA09_18395.
L-Leucine <=> 4-Methyl-2-oxopentanoate. L-Leucine + 2-Oxoglutarate <=> 4-Methyl-2-oxopentanoate + L-Glutamate (R01090, EC 2.6.1.42). Catalysed by branched-chain amino acid aminotransferase: QNA09_13310.

## Modules complete in this genome
Valine/isoleucine biosynthesis, pyruvate => valine / 2-oxobutanoate => isoleucine (M00019)
Isoleucine biosynthesis, threonine => 2-oxobutanoate => isoleucine (M00570)
Leucine biosynthesis, 2-oxoisovalerate => 2-oxoisocaproate (M00432)
